One subsystem of KBase model GCF_000010985.1, a genome-scale metabolic model of Deferribacter desulfuricans SSM1: 62 reactions and 12 genes.
The model file names no subsystems; reactions are grouped by the subsystem or pathway that their identifiers have in BiGG, VMH, KEGG or MetaCyc, so a group may be only a fragment of its pathway.

- ATP + 1,2-Diacyl-sn-glycerol ditetradec-7-enoyl <-> ADP + 1,2-ditetradec-7-enoyl-sn-glycerol 3-phosphate in the cytosol. diacylglycerol kinase (n-C14:1) (EC 2.7.1.107), encoded by DEFDS_RS05425.
- CTP + 1,2-ditetradec-7-enoyl-sn-glycerol 3-phosphate <-> PPi + H+ + CDP-1,2-ditetradec-7-enoylglycerol in the cytosol. CDP-diacylglycerol synthetase (n-C14:1) (EC 2.7.7.41), encoded by DEFDS_RS00620.
- Glycerol-3-phosphate + CDP-1,2-ditetradec-7-enoylglycerol <-> CMP + Phosphatidylglycerophosphate ditetradec-7-enoyl in the cytosol. Phosphatidylglycerol synthase (n-C14:1) (EC 2.7.8.5), encoded by DEFDS_RS05490.
- H2O + Phosphatidylglycerophosphate ditetradec-7-enoyl -> Phosphate + H+ + Phosphatidylglycerol ditetradec-7-enoyl in the cytosol. phosphatidylglycerol phosphate phosphatase (n-C14:1) (EC 3.1.3.27), encoded by DEFDS_RS00205.
- L-Serine + CDP-1,2-ditetradec-7-enoylglycerol -> CMP + 2 H+ + phosphatidylserine ditetradec-7-enoyl in the cytosol. Phosphatidylserine syntase (n-C14:1) (EC 2.7.8.8), encoded by DEFDS_RS08355.
- 2 H+ + phosphatidylserine ditetradec-7-enoyl <-> CO2 + phosphatidylethanolamine ditetradec-7-enoyl in the cytosol. Phosphatidylserine decarboxylase (n-C14:1) (EC 4.1.1.65), encoded by DEFDS_RS08360.
- H2O + Glycerophosphoglycerol -> H+ + Glycerol-3-phosphate + Glycerol in the cytosol. Glycerophosphodiester phosphodiesterase (Glycerophosphoglycerol) (EC 3.1.4.46), encoded by DEFDS_RS07930.
- NADP + Glycerol-3-phosphate <-> NADPH + H+ + Glycerone-phosphate in the cytosol. sn-Glycerol-3-phosphate:NADP+ 2-oxidoreductase (EC 1.1.1.94), encoded by DEFDS_RS09940.
- NAD + Glycerol-3-phosphate <-> NADH + H+ + Glycerone-phosphate in the cytosol. sn-Glycerol-3-phosphate:NAD+ 2-oxidoreductase (EC 1.1.1.8, 1.1.1.94), encoded by DEFDS_RS09940.
- FAD + H+ + Glycerol-3-phosphate <-> Glycerone-phosphate + FADH2 in the cytosol. sn-Glycerol-3-phosphate:(acceptor) 2-oxidoreductase (EC 1.1.5.3, 1.1.99.5), encoded by DEFDS_RS07925.
- H+ + Glycerol-3-phosphate + Octadecanoyl-ACP -> ACP + 1-octadecanoyl-sn-glycerol 3-phosphate in the cytosol. glycerol-3-phosphate acyltransferase (C18:0) (EC 2.3.1.15), encoded by DEFDS_RS05500 and DEFDS_RS00755.
- 2 H+ + Octadecanoyl-ACP + 1-octadecanoyl-sn-glycerol 3-phosphate -> ACP + 1,2-dioctadecanoyl-sn-glycerol 3-phosphate in the cytosol. 1-octadecanoyl-sn-glycerol 3-phosphate O-acyltransferase (n-C18:0) (EC 2.3.1.51), encoded by DEFDS_RS07600.
- CTP + 1,2-dioctadecanoyl-sn-glycerol 3-phosphate <-> PPi + H+ + CDP-1,2-dioctadecanoylglycerol in the cytosol. CDP-diacylglycerol synthetase (n-C18:0) (EC 2.7.7.41), encoded by DEFDS_RS00620.
- L-Serine + CDP-1,2-dioctadecanoylglycerol -> CMP + 2 H+ + phosphatidylserine dioctadecanoyl in the cytosol. Phosphatidylserine syntase (n-C18:0) (EC 2.7.8.8), encoded by DEFDS_RS08355.
- 2 H+ + phosphatidylserine dioctadecanoyl <-> CO2 + phosphatidylethanolamine dioctadecanoyl in the cytosol. Phosphatidylserine decarboxylase (n-C18:0) (EC 4.1.1.65), encoded by DEFDS_RS08360.
- Glycerol-3-phosphate + CDP-1,2-dioctadecanoylglycerol <-> CMP + Phosphatidylglycerophosphate dioctadecanoyl in the cytosol. Phosphatidylglycerol synthase (n-C18:0) (EC 2.7.8.5), encoded by DEFDS_RS05490.
- H2O + Phosphatidylglycerophosphate dioctadecanoyl -> Phosphate + H+ + Phosphatidylglycerol dioctadecanoyl in the cytosol. phosphatidylglycerol phosphate phosphatase (n-C18:0) (EC 3.1.3.27), encoded by DEFDS_RS00205.
- ATP + 1,2-Diacyl-sn-glycerol dioctadecanoyl <-> ADP + 1,2-dioctadecanoyl-sn-glycerol 3-phosphate in the cytosol. diacylglycerol kinase (n-C18:0) (EC 2.7.1.107), encoded by DEFDS_RS05425.
- Glycerol-3-phosphate + CDP-1,2-dihexadecanoylglycerol <-> CMP + Phosphatidylglycerophosphate dihexadecanoyl in the cytosol. Phosphatidylglycerol synthase (n-C16:0) (EC 2.7.8.5), encoded by DEFDS_RS05490.
- H2O + Phosphatidylglycerophosphate dihexadecanoyl -> Phosphate + H+ + Phosphatidylglycerol dihexadecanoyl in the cytosol. phosphatidylglycerol phosphate phosphatase (n-C16:0) (EC 3.1.3.27), encoded by DEFDS_RS00205.
- Glycerol-3-phosphate + CDP-1,2-dioctadec-11-enoylglycerol <-> CMP + Phosphatidylglycerophosphate dioctadec-11-enoyl in the cytosol. Phosphatidylglycerol synthase (n-C18:1) (EC 2.7.8.5), encoded by DEFDS_RS05490.
- H2O + Phosphatidylglycerophosphate dioctadec-11-enoyl -> Phosphate + H+ + Phosphatidylglycerol dioctadec-11-enoyl in the cytosol. phosphatidylglycerol phosphate phosphatase (n-C18:1) (EC 3.1.3.27), encoded by DEFDS_RS00205.
- Glycerol-3-phosphate + Dodecanoyl-ACP -> ACP + 1-dodecanoyl-sn-glycerol 3-phosphate in the cytosol. glycerol-3-phosphate acyltransferase (C12:0) (EC 2.3.1.15), encoded by DEFDS_RS05500 and DEFDS_RS00755.
- H+ + Dodecanoyl-ACP + 1-dodecanoyl-sn-glycerol 3-phosphate -> ACP + 1,2-didodecanoyl-sn-glycerol 3-phosphate in the cytosol. 1-tetradecanoyl-sn-glycerol 3-phosphate O-acyltransferase (n-C12:0) (EC 2.3.1.51), encoded by DEFDS_RS07600.
- CTP + 1,2-didodecanoyl-sn-glycerol 3-phosphate <-> PPi + H+ + CDP-1,2-didodecanoylglycerol in the cytosol. CDP-diacylglycerol synthetase (n-C12:0) (EC 2.7.7.41), encoded by DEFDS_RS00620.
- L-Serine + CDP-1,2-didodecanoylglycerol -> CMP + 2 H+ + phosphatidylserine didodecanoyl in the cytosol. Phosphatidylserine syntase (n-C12:0) (EC 2.7.8.8), encoded by DEFDS_RS08355.
- 2 H+ + phosphatidylserine didodecanoyl <-> CO2 + phosphatidylethanolamine didodecanoyl in the cytosol. Phosphatidylserine decarboxylase (n-C12:0) (EC 4.1.1.65), encoded by DEFDS_RS08360.
- Glycerol-3-phosphate + CDP-1,2-didodecanoylglycerol <-> CMP + Phosphatidylglycerophosphate didodecanoyl in the cytosol. Phosphatidylglycerol synthase (n-C12:0) (EC 2.7.8.5), encoded by DEFDS_RS05490.
- H2O + Phosphatidylglycerophosphate didodecanoyl -> Phosphate + H+ + Phosphatidylglycerol didodecanoyl in the cytosol. phosphatidylglycerol phosphate phosphatase (n-C14:0) (EC 3.1.3.27), encoded by DEFDS_RS00205.
- ATP + 1,2-Diacyl-sn-glycerol didodecanoyl <-> ADP + 1,2-didodecanoyl-sn-glycerol 3-phosphate in the cytosol. diacylglycerol kinase (n-C12:0) (EC 2.7.1.107), encoded by DEFDS_RS05425.
- Glycerol-3-phosphate + Myristoyl-ACP -> ACP + 1-tetradecanoyl-sn-glycerol 3-phosphate in the cytosol. glycerol-3-phosphate acyltransferase (C14:0) (EC 2.3.1.15), encoded by DEFDS_RS05500 and DEFDS_RS00755.
- H+ + Myristoyl-ACP + 1-tetradecanoyl-sn-glycerol 3-phosphate -> ACP + 1,2-ditetradecanoyl-sn-glycerol 3-phosphate in the cytosol. 1-tetradecanoyl-sn-glycerol 3-phosphate O-acyltransferase (n-C14:0) (EC 2.3.1.51), encoded by DEFDS_RS07600.
- CTP + 1,2-ditetradecanoyl-sn-glycerol 3-phosphate <-> PPi + H+ + CDP-1,2-ditetradecanoylglycerol in the cytosol. CDP-diacylglycerol synthetase (n-C14:0) (EC 2.7.7.41), encoded by DEFDS_RS00620.
- L-Serine + CDP-1,2-ditetradecanoylglycerol -> CMP + 2 H+ + phosphatidylserine ditetradecanoyl in the cytosol. Phosphatidylserine syntase (n-C14:0) (EC 2.7.8.8), encoded by DEFDS_RS08355.
- 2 H+ + phosphatidylserine ditetradecanoyl <-> CO2 + phosphatidylethanolamine ditetradecanoyl in the cytosol. Phosphatidylserine decarboxylase (n-C14:0) (EC 4.1.1.65), encoded by DEFDS_RS08360.
- Glycerol-3-phosphate + CDP-1,2-ditetradecanoylglycerol <-> CMP + Phosphatidylglycerophosphate ditetradecanoyl in the cytosol. Phosphatidylglycerol synthase (n-C14:0) (EC 2.7.8.5), encoded by DEFDS_RS05490.
- H2O + Phosphatidylglycerophosphate ditetradecanoyl -> Phosphate + H+ + Phosphatidylglycerol ditetradecanoyl in the cytosol. phosphatidylglycerol phosphate phosphatase (n-C14:0) (EC 3.1.3.27), encoded by DEFDS_RS00205.
- ATP + 1,2-Diacyl-sn-glycerol ditetradecanoyl <-> ADP + 1,2-ditetradecanoyl-sn-glycerol 3-phosphate in the cytosol. diacylglycerol kinase (n-C14:0) (EC 2.7.1.107), encoded by DEFDS_RS05425.
- 2 H+ + Glycerol-3-phosphate + Octadecenoyl-ACP -> ACP + 1-octadec-11-enoyl-sn-glycerol 3-phosphate in the cytosol. glycerol-3-phosphate acyltransferase (C18:1) (EC 2.3.1.15), encoded by DEFDS_RS05500 and DEFDS_RS00755.
- H+ + Octadecenoyl-ACP + 1-octadec-11-enoyl-sn-glycerol 3-phosphate -> ACP + 1,2-dioctadec-11-enoyl-sn-glycerol 3-phosphate in the cytosol. 1-octadec-7-enoyl-sn-glycerol 3-phosphate O-acyltransferase (n-C18:1) (EC 2.3.1.51), encoded by DEFDS_RS07600.
- ATP + 1,2-Diacyl-sn-glycerol dioctadec-11-enoyl <-> ADP + 1,2-dioctadec-11-enoyl-sn-glycerol 3-phosphate in the cytosol. diacylglycerol kinase (n-C18:1) (EC 2.7.1.107), encoded by DEFDS_RS05425.
- CTP + 1,2-dioctadec-11-enoyl-sn-glycerol 3-phosphate <-> PPi + H+ + CDP-1,2-dioctadec-11-enoylglycerol in the cytosol. CDP-diacylglycerol synthetase (n-C18:1) (EC 2.7.7.41), encoded by DEFDS_RS00620.
- L-Serine + CDP-1,2-dioctadec-11-enoylglycerol -> CMP + 2 H+ + phosphatidylserine dioctadec-11-enoyl in the cytosol. Phosphatidylserine syntase (n-C18:1) (EC 2.7.8.8), encoded by DEFDS_RS08355.
- 2 H+ + phosphatidylserine dioctadec-11-enoyl <-> CO2 + phosphatidylethanolamine dioctadec-11-enoyl in the cytosol. Phosphatidylserine decarboxylase (n-C18:1) (EC 4.1.1.65), encoded by DEFDS_RS08360.
- 2 H+ + Glycerol-3-phosphate + Tetradecenoyl-ACP -> ACP + 1-tetradec-7-enoyl-sn-glycerol 3-phosphate in the cytosol. glycerol-3-phosphate acyltransferase (C14:1) (EC 2.3.1.15), encoded by DEFDS_RS05500 and DEFDS_RS00755.
- H+ + Tetradecenoyl-ACP + 1-tetradec-7-enoyl-sn-glycerol 3-phosphate -> ACP + 1,2-ditetradec-7-enoyl-sn-glycerol 3-phosphate in the cytosol. 1-tetradec-7-enoyl-sn-glycerol 3-phosphate O-acyltransferase (n-C14:1) (EC 2.3.1.51), encoded by DEFDS_RS07600.
- 2 H+ + Glycerol-3-phosphate + Hexadecenoyl-ACP -> ACP + 1-hexadec-9-enoyl-sn-glycerol 3-phosphate in the cytosol. glycerol-3-phosphate acyltransferase (C16:1) (EC 2.3.1.15), encoded by DEFDS_RS05500 and DEFDS_RS00755.
- H+ + Hexadecenoyl-ACP + 1-hexadec-9-enoyl-sn-glycerol 3-phosphate -> ACP + 1,2-dihexadec-9-enoyl-sn-glycerol 3-phosphate in the cytosol. 1-hexadec-7-enoyl-sn-glycerol 3-phosphate O-acyltransferase (n-C16:1) (EC 2.3.1.51), encoded by DEFDS_RS07600.
- CTP + 1,2-dihexadec-9-enoyl-sn-glycerol 3-phosphate <-> PPi + H+ + CDP-1,2-dihexadec-9-enoylglycerol in the cytosol. CDP-diacylglycerol synthetase (n-C16:1) (EC 2.7.7.41), encoded by DEFDS_RS00620.
- L-Serine + CDP-1,2-dihexadec-9-enoylglycerol -> CMP + 2 H+ + phosphatidylserine dihexadec-9-enoyl in the cytosol. Phosphatidylserine syntase (n-C16:1) (EC 2.7.8.8), encoded by DEFDS_RS08355.
- 2 H+ + phosphatidylserine dihexadec-9-enoyl <-> CO2 + phosphatidylethanolamine dihexadec-9enoyl in the cytosol. Phosphatidylserine decarboxylase (n-C16:1) (EC 4.1.1.65), encoded by DEFDS_RS08360.
- Glycerol-3-phosphate + CDP-1,2-dihexadec-9-enoylglycerol <-> CMP + Phosphatidylglycerophosphate dihexadec-9-enoyl in the cytosol. Phosphatidylglycerol synthase (n-C16:1) (EC 2.7.8.5), encoded by DEFDS_RS05490.
- H2O + Phosphatidylglycerophosphate dihexadec-9-enoyl -> Phosphate + H+ + Phosphatidylglycerol dihexadec-9-enoyl in the cytosol. phosphatidylglycerol phosphate phosphatase (n-C16:1) (EC 3.1.3.27), encoded by DEFDS_RS00205.
- ATP + 1,2-Diacyl-sn-glycerol dihexadec-9-enoyl <-> ADP + 1,2-dihexadec-9-enoyl-sn-glycerol 3-phosphate in the cytosol. diacylglycerol kinase (n-C16:1) (EC 2.7.1.107), encoded by DEFDS_RS05425.
- 2 H+ + Glycerol-3-phosphate + Palmitoyl-ACP -> ACP + 1-hexadecanoyl-sn-glycerol 3-phosphate in the cytosol. glycerol-3-phosphate acyltransferase (C16:0) (EC 2.3.1.15), encoded by DEFDS_RS05500 and DEFDS_RS00755.
- H+ + Palmitoyl-ACP + 1-hexadecanoyl-sn-glycerol 3-phosphate -> ACP + 1,2-dihexadecanoyl-sn-glycerol 3-phosphate in the cytosol. 1-hexadecanoyl-sn-glycerol 3-phosphate O-acyltransferase (n-C16:0) (EC 2.3.1.51), encoded by DEFDS_RS07600.
- ATP + 1,2-Diacyl-sn-glycerol dihexadecanoyl <-> ADP + 1,2-dihexadecanoyl-sn-glycerol 3-phosphate in the cytosol. diacylglycerol kinase (n-C16:0) (EC 2.7.1.107), encoded by DEFDS_RS05425.
- CTP + 1,2-dihexadecanoyl-sn-glycerol 3-phosphate <-> PPi + H+ + CDP-1,2-dihexadecanoylglycerol in the cytosol. CDP-diacylglycerol synthetase (n-C16:0) (EC 2.7.7.41), encoded by DEFDS_RS00620.
- L-Serine + CDP-1,2-dihexadecanoylglycerol -> CMP + 2 H+ + phosphatidylserine dihexadecanoyl in the cytosol. Phosphatidylserine syntase (n-C16:0) (EC 2.7.8.8), encoded by DEFDS_RS08355.
- 2 H+ + phosphatidylserine dihexadecanoyl <-> CO2 + phosphatidylethanolamine dihexadecanoyl in the cytosol. Phosphatidylserine decarboxylase (n-C16:0) (EC 4.1.1.65), encoded by DEFDS_RS08360.
- H2O + Glycerophosphocholine -> H+ + Glycerol-3-phosphate + Choline in the cytosol. sn-Glycero-3-phosphocholine glycerophosphohydrolase (EC 3.1.4.2, 3.1.4.46), encoded by DEFDS_RS07930.
- H2O + Glycerophosphoethanolamine -> H+ + Glycerol-3-phosphate + Aminoethanol in the cytosol. sn-Glycero-3-phosphoethanolamine glycerophosphohydrolase (EC 3.1.4.2, 3.1.4.46), encoded by DEFDS_RS07930.

Subsystem: Glycerophospholipid metabolism